# Biosynthesis of nucleotide sugars - Apteryx mantelli mantelli (North Island brown kiwi)
KEGG pathway aam01250
Organism: Apteryx mantelli mantelli (North Island brown kiwi) (Eukaryotes > Animals > Birds > Palaeognathae)
Projected from a reference pathway through KEGG orthologs, so not all of it need apply to this organism.
Class: Pathway map

CMP-Neu5Ac/Neu5Gc biosynthesis, animals, UDP-GlcNAc => CMP-Neu5Ac => CMP-Neu5Gc (module M00955, complete in this genome):
1. UDP-N-acetyl-alpha-D-glucosamine => N-Acetyl-D-mannosamine. UDP-N-acetyl-alpha-D-glucosamine + H2O <=> N-Acetyl-D-mannosamine + UDP (R00414, EC 3.2.1.183). Catalysed by bifunctional UDP-N-acetylglucosamine 2-epimerase / N-acetylmannosamine kinase: GNE (106487477).
2. N-Acetyl-D-mannosamine => N-Acetyl-D-mannosamine 6-phosphate. ATP + N-Acetyl-D-mannosamine <=> ADP + N-Acetyl-D-mannosamine 6-phosphate (R02705, EC 2.7.1.60). Catalysed by bifunctional UDP-N-acetylglucosamine 2-epimerase / N-acetylmannosamine kinase: GNE.
3. N-Acetyl-D-mannosamine 6-phosphate => N-Acetylneuraminate 9-phosphate. N-Acetylneuraminate 9-phosphate + Orthophosphate <=> N-Acetyl-D-mannosamine 6-phosphate + Phosphoenolpyruvate + H2O (R04435, EC 2.5.1.56, 2.5.1.57). Catalysed by sialic acid synthase: NANS (106487451).
4. N-Acetylneuraminate 9-phosphate => N-Acetylneuraminate. N-Acetylneuraminate 9-phosphate + H2O <=> N-Acetylneuraminate + Orthophosphate (R01805, EC 3.1.3.29). Catalysed by N-acylneuraminate-9-phosphatase: NANP (106485424).
5. N-Acetylneuraminate <=> CMP-N-acetylneuraminate. CTP + N-Acetylneuraminate <=> Diphosphate + CMP-N-acetylneuraminate (R01117, EC 2.7.7.43). Catalysed by N-acylneuraminate/3-deoxy-D-glycero-D-galacto-nononate cytidylyltransferase: CMAS (106488296).
6. CMP-N-acetylneuraminate <=> CMP-N-glycoloylneuraminate. Reaction R01115. No gene is listed for this step.

UDP-GlcNAc biosynthesis, eukaryotes, Fru-6P => UDP-GlcNAc (module M00892, complete in this genome):
1. D-Fructose 6-phosphate => D-Glucosamine 6-phosphate. L-Glutamine + D-Fructose 6-phosphate <=> L-Glutamate + D-Glucosamine 6-phosphate (R00768, EC 2.6.1.16). Catalysed by glutamine---fructose-6-phosphate transaminase (isomerizing): GFPT1 (106486038), GFPT2 (106493432).
2. D-Glucosamine 6-phosphate => N-Acetyl-D-glucosamine 6-phosphate. Acetyl-CoA + D-Glucosamine 6-phosphate <=> CoA + N-Acetyl-D-glucosamine 6-phosphate (R02058, EC 2.3.1.4). Catalysed by glucosamine-phosphate N-acetyltransferase: GNPNAT1 (106489543).
3. N-Acetyl-D-glucosamine 6-phosphate <=> N-Acetyl-alpha-D-glucosamine 1-phosphate (R08193, EC 5.4.2.3). Catalysed by phosphoacetylglucosamine mutase: PGM3 (106489655).
4. N-Acetyl-alpha-D-glucosamine 1-phosphate => UDP-N-acetyl-alpha-D-glucosamine. UTP + N-Acetyl-alpha-D-glucosamine 1-phosphate <=> Diphosphate + UDP-N-acetyl-alpha-D-glucosamine (R00416, EC 2.7.7.23). Catalysed by UDP-N-acetylglucosamine/UDP-N-acetylgalactosamine diphosphorylase: UAP1L1 (106494268), UAP1 (106499709).

UDP-Glc biosynthesis, Glc => UDP-Glc (module M00549, complete in this genome):
1. alpha-D-Glucose => alpha-D-Glucose 6-phosphate. ATP + alpha-D-Glucose <=> ADP + alpha-D-Glucose 6-phosphate (R01786, EC 2.7.1.1, 2.7.1.2). Catalysed by hexokinase: 106481982, 106486937, HKDC1 (106486946), 106490251, 106491593; glucokinase: GCK (106494575).
2. alpha-D-Glucose 6-phosphate => D-Glucose 1-phosphate. D-Glucose 1-phosphate <=> alpha-D-Glucose 6-phosphate (R00959, EC 5.4.2.2). Catalysed by phosphoglucomutase: PGM1 (106487683); phosphoglucomutase / phosphopentomutase: PGM2 (106490181).
3. D-Glucose 1-phosphate => UDP-glucose. UTP + D-Glucose 1-phosphate <=> Diphosphate + UDP-glucose (R00289, EC 2.7.7.9). Catalysed by UTP--glucose-1-phosphate uridylyltransferase: UGP2 (106499930).

GDP-Man biosynthesis, Man => GDP-Man (module M01015, complete in this genome):
1. D-Mannose => D-Mannose 6-phosphate. ATP + D-Mannose <=> ADP + D-Mannose 6-phosphate (R01326, EC 2.7.1.1). Catalysed by hexokinase: 106481982, 106486937, HKDC1, 106490251, 106491593.
2. D-Mannose 6-phosphate <=> D-Mannose 1-phosphate (R01818, EC 5.4.2.8). Catalysed by phosphomannomutase: PMM2 (106482618), PMM1 (106488220).
3. D-Mannose 1-phosphate => GDP-mannose. GTP + D-Mannose 1-phosphate <=> Diphosphate + GDP-mannose (R00885, EC 2.7.7.13). Catalysed by mannose-1-phosphate guanylyltransferase: GMPPB (106492171), GMPPA (106499088).

UDP-Gal biosynthesis, Gal => UDP-Gal (module M00554, complete in this genome):
1. alpha-D-Galactose => alpha-D-Galactose 1-phosphate. ATP + alpha-D-Galactose <=> ADP + alpha-D-Galactose 1-phosphate (R01092, EC 2.7.1.6). Catalysed by galactokinase: GALK1 (106483840).
2. alpha-D-Galactose 1-phosphate => UDP-alpha-D-galactose. UDP-glucose + alpha-D-Galactose 1-phosphate <=> D-Glucose 1-phosphate + UDP-alpha-D-galactose (R00955, EC 2.7.7.12). Catalysed by UDPglucose--hexose-1-phosphate uridylyltransferase: GALT (106493682).

GDP-L-Fuc biosynthesis, GDP-Man => GDP-L-Fuc (module M01016, complete in this genome):
1. GDP-mannose => GDP-4-dehydro-6-deoxy-D-mannose. GDP-mannose <=> GDP-4-dehydro-6-deoxy-D-mannose + H2O (R00888, EC 4.2.1.47). Catalysed by GDPmannose 4,6-dehydratase: GMDS (106484028).
2. GDP-4-dehydro-6-deoxy-D-mannose => GDP-L-fucose. GDP-L-fucose + NADP+ <=> GDP-4-dehydro-6-deoxy-D-mannose + NADPH + H+ (R05692, EC 1.1.1.271). Catalysed by GDP-L-fucose synthase: TSTA3 (106496335).

GDP-L-Fuc biosynthesis, L-Fuc => GDP-L-Fuc (module M01001, complete in this genome):
1. L-Fucose => L-Fucose 1-phosphate. ATP + L-Fucose <=> ADP + L-Fucose 1-phosphate (R03161, EC 2.7.1.52). Catalysed by fucokinase: FUK (106492724).
2. L-Fucose 1-phosphate => GDP-L-fucose. GTP + L-Fucose 1-phosphate <=> Diphosphate + GDP-L-fucose (R01951, EC 2.7.7.30). Catalysed by fucose-1-phosphate guanylyltransferase: FPGT (106486500).

UDP-Xyl/L-Ara biosynthesis, UDP-Glc => UDP-Xyl => UDP-L-Ala (module M00997, partly present):
1. UDP-glucose => UDP-glucuronate. UDP-glucose + H2O + 2 NAD+ <=> UDP-glucuronate + 2 NADH + 2 H+ (R00286, EC 1.1.1.22). Catalysed by UDPglucose 6-dehydrogenase: UGDH (106490190), 106494303.
2. UDP-glucuronate => UDP-D-xylose. UDP-glucuronate <=> UDP-D-xylose + CO2 (R01384, EC 4.1.1.35). Catalysed by UDP-glucuronate decarboxylase: UXS1 (106494046).
3. UDP-D-xylose <=> UDP-L-arabinose. Reaction R01473. No gene is listed for this step.

Further reactions:
* dTDP-glucose => dTDP-4-oxo-6-deoxy-D-glucose. dTDP-glucose <=> dTDP-4-oxo-6-deoxy-D-glucose + H2O (R06513, EC 4.2.1.46). Catalysed by dTDP-glucose 4,6-dehydratase: TGDS (106491633).
* D-Fructose 6-phosphate <=> D-Mannose 6-phosphate. D-Mannose 6-phosphate <=> D-Fructose 6-phosphate (R00772, EC 5.3.1.8). Catalysed by mannose-6-phosphate isomerase: MPI (106497774).
* N-Acetyl-alpha-D-galactosamine 1-phosphate => UDP-N-acetyl-D-galactosamine. UTP + N-Acetyl-alpha-D-galactosamine 1-phosphate <=> Diphosphate + UDP-N-acetyl-D-galactosamine (R10183, EC 2.7.7.83). Catalysed by UDP-N-acetylglucosamine/UDP-N-acetylgalactosamine diphosphorylase: UAP1L1, UAP1.
* D-Mannose 6-phosphate => 3-Deoxy-D-glycero-D-galacto-non-2-ulopyranosonate 9-phosphate. Phosphoenolpyruvate + D-Mannose 6-phosphate + H2O <=> 3-Deoxy-D-glycero-D-galacto-non-2-ulopyranosonate 9-phosphate + Orthophosphate (R11439, EC 2.5.1.132). Catalysed by sialic acid synthase: NANS.
* 3-Deoxy-D-glycero-D-galacto-non-2-ulopyranosonate => CMP-3-deoxy-D-glycero-D-galacto-non-2-ulopyranosonate. CTP + 3-Deoxy-D-glycero-D-galacto-non-2-ulopyranosonate <=> Diphosphate + CMP-3-deoxy-D-glycero-D-galacto-non-2-ulopyranosonate (R11441, EC 2.7.7.92). Catalysed by N-acylneuraminate/3-deoxy-D-glycero-D-galacto-nononate cytidylyltransferase: CMAS.
* UDP-glucose <=> UDP-alpha-D-galactose (R00291, EC 5.1.3.2). Catalysed by UDP-glucose 4-epimerase: GALE (106493306).
* alpha-D-Glucose 6-phosphate <=> D-Fructose 6-phosphate (R13199, EC 5.3.1.9). Catalysed by glucose-6-phosphate isomerase: GPI (106483312).
* D-Fructose => D-Fructose 6-phosphate. ATP + D-Fructose <=> ADP + D-Fructose 6-phosphate (R00760, EC 2.7.1.1). Catalysed by hexokinase: 106481982, 106486937, HKDC1, 106490251, 106491593.
* D-Glucosamine => D-Glucosamine 6-phosphate. ATP + D-Glucosamine <=> ADP + D-Glucosamine 6-phosphate (R01961, EC 2.7.1.1). Catalysed by hexokinase: 106481982, 106486937, HKDC1, 106490251, 106491593.
* N-Acetyl-D-galactosamine => N-Acetyl-alpha-D-galactosamine 1-phosphate. N-Acetyl-D-galactosamine + ATP <=> N-Acetyl-alpha-D-galactosamine 1-phosphate + ADP (R08967, EC 2.7.1.157). Catalysed by N-acetylgalactosamine kinase: GALK2 (106496574).

Modules complete in this genome:
* UDP-Glc biosynthesis, Glc => UDP-Glc (M00549)
* UDP-Gal biosynthesis, Gal => UDP-Gal (M00554)
* UDP-GlcNAc biosynthesis, eukaryotes, Fru-6P => UDP-GlcNAc (M00892)
* CMP-Neu5Ac/Neu5Gc biosynthesis, animals, UDP-GlcNAc => CMP-Neu5Ac => CMP-Neu5Gc (M00955)
* GDP-L-Fuc biosynthesis, GDP-Man => GDP-L-Fuc (M01016)
* GDP-Man biosynthesis, Man => GDP-Man (M01015)
* GDP-L-Fuc biosynthesis, L-Fuc => GDP-L-Fuc (M01001)
* GDP-Man biosynthesis, Fru-6P => GDP-Man (M01000)
